Biotin metabolism in Acidovorax sp. CF316
Subsystem of 1144317.0 (lanl/friendlyNets), a genome-scale metabolic model of Acidovorax sp. CF316. It holds 6 reactions and 4 genes.
The model file names no subsystems; reactions are grouped by the subsystem or pathway that their identifiers have in BiGG, VMH, KEGG or MetaCyc, so a group may be only a fragment of its pathway.

1. Biotin:CoA ligase (AMP-forming), EC 6.2.1.11, 6.3.4.10, 6.3.4.11
   BIOT + ATP -> PPi + Biotinyl-5-AMP  (cytosol)
   Genes: EJE51817.1

2. Biotinyl-5'-AMP:apo-[carboxylase] ligase (AMP-forming), EC 6.3.4.10, 6.3.4.11, 6.3.4.15
   Biotinyl-5-AMP + Apo-[carboxylase] <-> AMP + H+ + Holo-[carboxylase]  (cytosol)
   Genes: EJE51817.1

3. 6-Carboxyhexanoyl-CoA:L-alanine C-carboxyhexanoyltransferase (decarboxylating), EC 2.3.1.47
   Pimeloyl-CoA + L-Alanine + H+ -> CoA + CO2 + 8-Amino-7-oxononanoate  (cytosol)
   Genes: EJE51655.1

4. S-Adenosyl-L-methionine:8-amino-7-oxononanoate aminotransferase, EC 2.6.1.62
   8-Amino-7-oxononanoate + S-Adenosyl-L-methionine <-> 7-8-Diaminononanoate + S-Adenosyl-4-methylthio-2-oxobutanoate  (cytosol)
   Genes: EJE51653.1

5. 7,8-Diaminononanoate:carbon-dioxide cyclo-ligase, EC 6.3.3.3
   ATP + CO2 + 7-8-Diaminononanoate -> Dethiobiotin + ADP + Phosphate + 3 H+  (cytosol)
   Genes: EJE51654.1

6. RXN-11484, EC 2.3.1.47
   7-Hydroxy-7-oxoheptanoyl-[acyl-carrier protein] + L-Alanine + H+ -> CO2 + 8-Amino-7-oxononanoate + ACP  (cytosol)
   Genes: EJE51655.1